Zeatin biosynthesis in Kangiella koreensis (strain DSM 16069 / KCTC 12182 / SW-125)
Subsystem of Path2Models BMID000000140461, a genome-scale metabolic model of Kangiella koreensis (strain DSM 16069 / KCTC 12182 / SW-125). It holds 1 reaction and 1 gene.
The model assigns no subsystems; reactions are grouped by the KEGG pathway of their KEGG reaction, so a group may be only a fragment of its pathway. Arrows are two-way because the pipeline did not curate directions.

1. delta2-isopentenyl-diphosphate:tRNA isopentenyltransferase, EC 2.5.1.75, 2.5.1.8
   Dimethylallyl diphosphate + polynucleotide <=> diphosphate(3-) + tRNA containing 6-isopentenyladenosine  (intracellular)
   Genes: Kkor_0517